Pathway: Metabolic pathways - Geobacillus sp. Y412MC61 (part 6 of 8)
KEGG pathway gyc01100
Organism: Geobacillus sp. Y412MC61 (Prokaryotes > Bacteria > Bacilli > Geobacillus)
Derived from the reference map by orthology, which does not show that the pathway is active here.

## Further reactions
  4-Aminobutanoate <=> Succinate semialdehyde. 4-Aminobutanoate + 2-Oxoglutarate <=> Succinate semialdehyde + L-Glutamate (R01648, EC 2.6.1.19). Catalysed by 4-aminobutyrate aminotransferase: GYMC61_2754; 4-aminobutyrate aminotransferase / (S)-3-amino-2-methylpropionate transaminase / 5-aminovalerate transaminase: GYMC61_2755.
  alpha-D-Glucose 6-phosphate <=> D-Glucose 1-phosphate. D-Glucose 1-phosphate <=> alpha-D-Glucose 6-phosphate (R00959, EC 5.4.2.2). Catalysed by phosphoglucomutase: GYMC61_1388; phosphomannomutase / phosphoglucomutase: GYMC61_1242.
  Fe-coproporphyrin III <=> Heme. Fe-coproporphyrin III + 2 S-Adenosyl-L-methionine <=> Heme + 2 CO2 + 2 5'-Deoxyadenosine + 2 L-Methionine (R12002, EC 1.3.98.6). Catalysed by AdoMet-dependent heme synthase: GYMC61_1573.
  L-Arogenate <=> L-Phenylalanine. L-Arogenate <=> L-Phenylalanine + H2O + CO2 (R00691, EC 4.2.1.51). Catalysed by prephenate dehydratase: GYMC61_0914.
  L-Glutamate 5-semialdehyde <=> L-Glutamate. L-Glutamate 5-semialdehyde + NADP+ + H2O <=> L-Glutamate + NADPH + H+ (R13148, EC 1.2.1.88). Catalysed by 1-pyrroline-5-carboxylate dehydrogenase: GYMC61_1043.
  Betaine aldehyde <=> Betaine. Betaine aldehyde + NAD+ + H2O <=> Betaine + NADH + 2 H+ (R02565, EC 1.2.1.8). Catalysed by betaine-aldehyde dehydrogenase: GYMC61_2758.
  Betaine aldehyde <=> Betaine. Betaine aldehyde + NADP+ + H2O <=> Betaine + NADPH + 2 H+ (R02566, EC 1.2.1.8). Catalysed by betaine-aldehyde dehydrogenase: GYMC61_2758.
  Nitrate <=> Nitrite. Nitrate + Hydroquinone <=> Nitrite + Quinone + H2O (R09497, EC 1.7.5.1). Catalysed by nitrate reductase / nitrite oxidoreductase, alpha subunit: GYMC61_2635; nitrate reductase / nitrite oxidoreductase, beta subunit: GYMC61_2636; nitrate reductase gamma subunit: GYMC61_2638.
  UDP-alpha-D-galactose <=> UDP-alpha-D-galactofuranose (R00505, EC 5.4.99.9). Catalysed by UDP-galactopyranose mutase: GYMC61_3214.
  Hexadecanoic acid <=> Palmitoyl-CoA. ATP + Hexadecanoic acid + CoA <=> AMP + Palmitoyl-CoA + Diphosphate (R01280, EC 6.2.1.3). Catalysed by long-chain-fatty-acid---CoA ligase: GYMC61_0734, GYMC61_0827, GYMC61_1472, GYMC61_1803, GYMC61_2975.
  Ubiquinone + NADH + H+ => Ubiquinol + NAD+. Ubiquinone + NADH + H+ + 4 H+ <=> Ubiquinol + NAD+ + 4 H+ (R11945, EC 7.1.1.2). Catalysed by NADH-quinone oxidoreductase subunit A: GYMC61_3413; NADH-quinone oxidoreductase subunit B: GYMC61_3412; NADH-quinone oxidoreductase subunit C: GYMC61_3411; NADH-quinone oxidoreductase subunit D: GYMC61_3410; NADH-quinone oxidoreductase subunit H: GYMC61_3409; NADH-quinone oxidoreductase subunit I: GYMC61_3408; NADH-quinone oxidoreductase subunit J: GYMC61_3407; NADH-quinone oxidoreductase subunit K: GYMC61_3406; NADH-quinone oxidoreductase subunit L: GYMC61_3405; NADH-quinone oxidoreductase subunit M: GYMC61_3404; NADH-quinone oxidoreductase subunit N: GYMC61_3403; NAD(P)H-quinone oxidoreductase subunit 5: GYMC61_1324.
  D-Ribose 5-phosphate <=> 5-Phospho-alpha-D-ribose 1-diphosphate. ATP + D-Ribose 5-phosphate <=> AMP + 5-Phospho-alpha-D-ribose 1-diphosphate (R01049, EC 2.7.6.1). Catalysed by ribose-phosphate pyrophosphokinase: GYMC61_0044.
  D-Ribose 5-phosphate + D-Glyceraldehyde 3-phosphate + L-Glutamine <=> Pyridoxal phosphate. D-Ribose 5-phosphate + D-Glyceraldehyde 3-phosphate + L-Glutamine <=> Pyridoxal phosphate + L-Glutamate + 3 H2O + Orthophosphate (R10089, EC 4.3.3.6). Catalysed by pyridoxal 5'-phosphate synthase pdxS subunit: GYMC61_0011; pyridoxal 5'-phosphate synthase pdxT subunit: GYMC61_0012.
  2-Oxoadipate <=> Glutaryl-CoA. 2-Oxoadipate + CoA + NAD+ <=> Glutaryl-CoA + CO2 + NADH + H+ (R01933, EC 1.2.1.-). Catalysed by dihydrolipoyl dehydrogenase: GYMC61_0264, GYMC61_1835; 2-oxoglutarate dehydrogenase E2 component (dihydrolipoamide succinyltransferase): GYMC61_1797.
  Malonyl-[acyl-carrier protein] + Hexadecanoyl-[acp] <=> 3-Oxostearoyl-[acp]. Hexadecanoyl-[acp] + Malonyl-[acyl-carrier protein] <=> 3-Oxostearoyl-[acp] + Acyl-carrier protein + CO2 (R07762, EC 2.3.1.179). Catalysed by 3-oxoacyl-[acyl-carrier-protein] synthase II: GYMC61_1606.
  3-Oxostearoyl-[acp] <=> (3R)-3-Hydroxyoctadecanoyl-[acyl-carrier protein]. 3-Oxostearoyl-[acp] + NADPH + H+ <=> (3R)-3-Hydroxyoctadecanoyl-[acyl-carrier protein] + NADP+ (R07763, EC 1.1.1.100). Catalysed by 3-oxoacyl-[acyl-carrier protein] reductase: GYMC61_0738, GYMC61_0764, GYMC61_1799, GYMC61_1972, GYMC61_2074, GYMC61_2495.
  (3R)-3-Hydroxyoctadecanoyl-[acyl-carrier protein] <=> (2E)-Octadecenoyl-[acp]. (3R)-3-Hydroxyoctadecanoyl-[acyl-carrier protein] <=> (2E)-Octadecenoyl-[acp] + H2O (R07764, EC 2.3.1.-, 4.2.1.-). Catalysed by 3-hydroxyacyl-[acyl-carrier-protein] dehydratase: GYMC61_3390.
  (2E)-Octadecenoyl-[acp] <=> Octadecanoyl-[acyl-carrier protein]. (2E)-Octadecenoyl-[acp] + NADH + H+ <=> Octadecanoyl-[acyl-carrier protein] + NAD+ (R07765, EC 1.3.1.9). Catalysed by enoyl-[acyl-carrier protein] reductase I: GYMC61_1636; enoyl-[acyl-carrier protein] reductase II: GYMC61_2858.
  Retinol <=> Retinal. Retinol + NAD+ <=> Retinal + NADH + H+ (R02124, EC 1.1.1.1). Catalysed by S-(hydroxymethyl)glutathione dehydrogenase / alcohol dehydrogenase: GYMC61_0742.
  CoA <=> Acyl-carrier protein. CoA + Apo-[acyl-carrier protein] <=> Adenosine 3',5'-bisphosphate + Acyl-carrier protein (R01625, EC 2.7.8.7). Catalysed by holo-[acyl-carrier protein] synthase: GYMC61_1089.
  Acetoacetyl-CoA <=> Acetoacetate. ATP + Acetoacetate + CoA <=> AMP + Diphosphate + Acetoacetyl-CoA (R01357, EC 6.2.1.16). Catalysed by acetoacetyl-CoA synthetase: GYMC61_2277.
  Acetoacetyl-CoA <=> (S)-3-Hydroxybutanoyl-CoA. (S)-3-Hydroxybutanoyl-CoA + NADP+ <=> Acetoacetyl-CoA + NADPH + H+ (R01976, EC 1.1.1.157). Catalysed by 3-hydroxybutyryl-CoA dehydrogenase: GYMC61_2109, GYMC61_2279, GYMC61_2861, GYMC61_3452.
  3-Oxopropanoate <=> beta-Alanine. beta-Alanine + 2-Oxoglutarate <=> 3-Oxopropanoate + L-Glutamate (R00908, EC 2.6.1.19). Catalysed by 4-aminobutyrate aminotransferase: GYMC61_2754; 4-aminobutyrate aminotransferase / (S)-3-amino-2-methylpropionate transaminase / 5-aminovalerate transaminase: GYMC61_2755.
  Propanoyl-CoA <=> Propanoyl phosphate. Propanoyl-CoA + Orthophosphate <=> Propanoyl phosphate + CoA (R00921, EC 2.3.1.8). Catalysed by phosphate acetyltransferase: GYMC61_3472; putative phosphotransacetylase: GYMC61_1751.
  Propanoyl-CoA <=> 2-Methylacetoacetyl-CoA. Propanoyl-CoA + Acetyl-CoA <=> CoA + 2-Methylacetoacetyl-CoA (R00927, EC 2.3.1.16). Catalysed by acetyl-CoA acyltransferase: GYMC61_0739, GYMC61_2110, GYMC61_3087.
  Propanoyl-CoA <=> Enzyme N6-(S-propyldihydrolipoyl)lysine. Propanoyl-CoA + Enzyme N6-(dihydrolipoyl)lysine <=> CoA + Enzyme N6-(S-propyldihydrolipoyl)lysine (R10998, EC 2.3.1.168). Catalysed by 2-oxoisovalerate dehydrogenase E2 component (dihydrolipoyl transacylase): GYMC61_0267.
  L-Glutamate <=> L-Glutamine. L-Glutamine + H2O <=> L-Glutamate + Ammonia (R00256, EC 3.5.1.2, 6.3.5.5). Catalysed by glutaminase: GYMC61_2961; carbamoyl-phosphate synthase large subunit: GYMC61_1598, GYMC61_1917, GYMC61_3212; carbamoyl-phosphate synthase small subunit: GYMC61_1597, GYMC61_1916; phosphoribosylformylglycinamidine synthase subunit PurQ / glutaminase: GYMC61_1134.
  2-Oxoglutaramate <=> 2-Oxoglutarate. 2-Oxoglutaramate + H2O <=> 2-Oxoglutarate + Ammonia (R00269, EC 3.5.1.3). Catalysed by omega-amidase: GYMC61_1743.
  L-Glutamate <=> D-Glutamate (R00260, EC 5.1.1.3). Catalysed by glutamate racemase: GYMC61_0848.
  2-Oxoglutarate <=> L-Glutamate. 2 L-Glutamate + NADP+ <=> L-Glutamine + 2-Oxoglutarate + NADPH + H+ (R00114, EC 1.4.1.13). Catalysed by glutamate synthase (NADPH) large chain: GYMC61_2224; glutamate synthase (NADPH) small chain: GYMC61_2225.
  L-Glutamate <=> (S)-1-Pyrroline-5-carboxylate. (S)-1-Pyrroline-5-carboxylate + NAD+ + 2 H2O <=> L-Glutamate + NADH + H+ (R00707, EC 1.2.1.88). Catalysed by 1-pyrroline-5-carboxylate dehydrogenase: GYMC61_1043.
  2-Oxoglutarate <=> L-Glutamate. L-Glutamate + NAD+ + H2O <=> 2-Oxoglutarate + Ammonia + NADH + H+ (R00243, EC 1.4.1.2). Catalysed by glutamate dehydrogenase: GYMC61_0445, GYMC61_1045.
  (4R)-4-Hydroxy-2-oxoglutarate <=> L-erythro-4-Hydroxyglutamate. L-erythro-4-Hydroxyglutamate + 2-Oxoglutarate <=> (4R)-4-Hydroxy-2-oxoglutarate + L-Glutamate (R05052, EC 2.6.1.1). Catalysed by aspartate aminotransferase: GYMC61_0507.
  L-erythro-4-Hydroxyglutamate <=> L-1-Pyrroline-3-hydroxy-5-carboxylate. L-1-Pyrroline-3-hydroxy-5-carboxylate + NAD+ + 2 H2O <=> L-erythro-4-Hydroxyglutamate + NADH + H+ (R04444, EC 1.2.1.88). Catalysed by 1-pyrroline-5-carboxylate dehydrogenase: GYMC61_1043.
  L-erythro-4-Hydroxyglutamate <=> L-1-Pyrroline-3-hydroxy-5-carboxylate. L-1-Pyrroline-3-hydroxy-5-carboxylate + NADP+ + 2 H2O <=> L-erythro-4-Hydroxyglutamate + NADPH + H+ (R04445, EC 1.2.1.88). Catalysed by 1-pyrroline-5-carboxylate dehydrogenase: GYMC61_1043.
  L-erythro-4-Hydroxyglutamate <=> L-4-Hydroxyglutamate semialdehyde. L-erythro-4-Hydroxyglutamate + NADH + H+ <=> L-4-Hydroxyglutamate semialdehyde + NAD+ + H2O (R05051, EC 1.2.1.88). Catalysed by 1-pyrroline-5-carboxylate dehydrogenase: GYMC61_1043.
  (4R)-4-Hydroxy-2-oxoglutarate <=> L-erythro-4-Hydroxyglutamate. D-Aspartate + (4R)-4-Hydroxy-2-oxoglutarate <=> Oxaloacetate + L-erythro-4-Hydroxyglutamate (R05053, EC 2.6.1.21). Catalysed by D-alanine transaminase: GYMC61_1476.
  Glyoxylate <=> Glycolate. Glycolate + Acceptor <=> Glyoxylate + Reduced acceptor (R00476, EC 1.1.99.14). Catalysed by glycolate dehydrogenase FAD-linked subunit: GYMC61_2369; glycolate dehydrogenase FAD-binding subunit: GYMC61_2367; glycolate dehydrogenase iron-sulfur subunit: GYMC61_2368.
  Pyridoxine <=> Pyridoxine phosphate. ATP + Pyridoxine <=> ADP + Pyridoxine phosphate (R01909, EC 2.7.1.35). Catalysed by pyridoxine kinase: GYMC61_3514.
  Hydroxypyruvate <=> 2-Hydroxy-3-oxopropanoate (R01394, EC 5.3.1.22). Catalysed by hydroxypyruvate isomerase: GYMC61_2365.
  Acetate <=> Acetyl adenylate. ATP + Acetate <=> Diphosphate + Acetyl adenylate (R00316, EC 6.2.1.1). Catalysed by acetyl-CoA synthetase: GYMC61_0711, GYMC61_0723, GYMC61_0757.
  Acetyl adenylate <=> Acetyl-CoA. Acetyl adenylate + CoA <=> AMP + Acetyl-CoA (R00236, EC 6.2.1.1). Catalysed by acetyl-CoA synthetase: GYMC61_0711, GYMC61_0723, GYMC61_0757.
  Acetaldehyde <=> Acetate. Acetaldehyde + NAD+ + H2O <=> Acetate + NADH + H+ (R00710, EC 1.2.1.3). Catalysed by aldehyde dehydrogenase (NAD+): GYMC61_1054, GYMC61_2307, GYMC61_2862.
  Acetaldehyde <=> Acetate. Acetaldehyde + NADP+ + H2O <=> Acetate + NADPH + H+ (R00711, EC 1.2.1.-). Catalysed by aldehyde dehydrogenase: GYMC61_3296.
  Pyruvate <=> (R)-Lactate. (R)-Lactate + 2 Ferricytochrome c <=> Pyruvate + 2 Ferrocytochrome c + 2 H+ (R00197, EC 1.1.2.4). Catalysed by D-lactate dehydrogenase (cytochrome): GYMC61_3317.
  Acetyl phosphate <=> Acetate. Acetyl phosphate + H2O <=> Acetate + Orthophosphate (R00317, EC 3.6.1.7). Catalysed by acylphosphatase: GYMC61_1288.
  Pyruvate <=> (S)-Lactate. (S)-Lactate + NAD+ <=> Pyruvate + NADH + H+ (R00703, EC 1.1.1.27). Catalysed by L-lactate dehydrogenase: GYMC61_1361.
  Pyruvate <=> L-Cysteine. L-Cysteine + H2O <=> Hydrogen sulfide + Pyruvate + Ammonia (R00782, EC 4.4.1.1, 4.4.1.13). Catalysed by cysteine-S-conjugate beta-lyase: GYMC61_1668; cysteine-S-conjugate beta-lyase: GYMC61_3010; cystathionine gamma-lyase / homocysteine desulfhydrase: GYMC61_0979.
  L-Cystine <=> Thiocysteine. L-Cystine + H2O <=> Pyruvate + Ammonia + Thiocysteine (R02408, EC 4.4.1.1, 4.4.1.13). Catalysed by cysteine-S-conjugate beta-lyase: GYMC61_1668; cysteine-S-conjugate beta-lyase: GYMC61_3010; cystathionine gamma-lyase / homocysteine desulfhydrase: GYMC61_0979.
  L-Cysteate <=> 3-Sulfopyruvate. L-Cysteate + 2-Oxoglutarate <=> 3-Sulfopyruvate + L-Glutamate (R02433, EC 2.6.1.1). Catalysed by aspartate aminotransferase: GYMC61_0507.
  Pyruvate <=> D-Alanine. D-Alanine + 2-Oxoglutarate <=> Pyruvate + D-Glutamate (R01148, EC 2.6.1.21). Catalysed by D-alanine transaminase: GYMC61_1476.
  D-Alanine <=> D-Alanyl-D-alanine. ATP + 2 D-Alanine <=> ADP + Orthophosphate + D-Alanyl-D-alanine (R01150, EC 6.3.2.4). Catalysed by D-alanine-D-alanine ligase: GYMC61_1084.
  Pyruvate <=> D-Alanine. D-Amino acid + Pyruvate <=> 2-Oxo acid + D-Alanine (R01344, EC 2.6.1.21). Catalysed by D-alanine transaminase: GYMC61_1476.
  Pyruvate <=> Mercaptopyruvate. Mercaptopyruvate + Thioredoxin <=> Hydrogen sulfide + Pyruvate + Thioredoxin disulfide (R03105, EC 2.8.1.2). Catalysed by thiosulfate/3-mercaptopyruvate sulfurtransferase: GYMC61_2395.
  3-Sulfinylpyruvate <=> 3-Sulfino-L-alanine. 3-Sulfino-L-alanine + 2-Oxoglutarate <=> 3-Sulfinylpyruvate + L-Glutamate (R02619, EC 2.6.1.1). Catalysed by aspartate aminotransferase: GYMC61_0507.
  L-Cysteine + [Enzyme]-cysteine <=> [Enzyme]-S-sulfanylcysteine. [Enzyme]-cysteine + L-Cysteine <=> [Enzyme]-S-sulfanylcysteine + L-Alanine (R07460, EC 2.8.1.7). Catalysed by cysteine desulfurase: GYMC61_0720, GYMC61_0916, GYMC61_0953.
  Taurine <=> Sulfoacetaldehyde. Taurine + Pyruvate <=> Sulfoacetaldehyde + L-Alanine (R05652, EC 2.6.1.77). Catalysed by taurine-pyruvate aminotransferase: GYMC61_2218.
  Mercaptopyruvate <=> L-Cysteine. L-Cysteine + 2-Oxoglutarate <=> Mercaptopyruvate + Glutamate (R00896, EC 2.6.1.1). Catalysed by aspartate aminotransferase: GYMC61_0507.
  Phosphoenolpyruvate <=> Pyruvate. Nucleoside triphosphate + Pyruvate <=> NDP + Phosphoenolpyruvate (R02320, EC 2.7.1.40). Catalysed by pyruvate kinase: GYMC61_0778, GYMC61_3098.
  Oxaloacetate <=> L-Aspartate. L-Aspartate + H2O + Oxygen <=> Oxaloacetate + Ammonia + Hydrogen peroxide (R00357, EC 1.4.3.16, 1.4.3.2). Catalysed by L-aspartate oxidase: GYMC61_0917; L-amino-acid oxidase: GYMC61_1150.
  L-Threonine O-3-phosphate <=> D-1-Aminopropan-2-ol O-phosphate. L-Threonine O-3-phosphate <=> D-1-Aminopropan-2-ol O-phosphate + CO2 (R06530, EC 4.1.1.81). Catalysed by threonine-phosphate decarboxylase: GYMC61_0420.
  Glyoxylate <=> Glycolate. Glycolate + NAD+ <=> Glyoxylate + NADH + H+ (R00717, EC 1.1.1.26). Catalysed by glyoxylate reductase: GYMC61_3042.
  2-Oxoglutarate <=> Succinyl-CoA. 2-Oxoglutarate + CoA + NAD+ <=> Succinyl-CoA + CO2 + NADH + H+ (R08549, EC 1.2.1.105). Catalysed by 2-oxoglutarate dehydrogenase E1 component: GYMC61_1796; dihydrolipoyl dehydrogenase: GYMC61_0264, GYMC61_1835; 2-oxoglutarate dehydrogenase E2 component (dihydrolipoamide succinyltransferase): GYMC61_1797.
  D-Glutamate <=> D-Glutamine. D-Glutamine + H2O <=> D-Glutamate + Ammonia (R01579, EC 3.5.1.2). Catalysed by glutaminase: GYMC61_2961; phosphoribosylformylglycinamidine synthase subunit PurQ / glutaminase: GYMC61_1134.
  2-Methylpropanoyl-CoA <=> 2-Methylprop-2-enoyl-CoA. 2-Methylpropanoyl-CoA + Acceptor <=> 2-Methylprop-2-enoyl-CoA + Reduced acceptor (R02661, EC 1.3.8.1, 1.3.8.7). Catalysed by butyryl-CoA dehydrogenase: GYMC61_3450; acyl-CoA dehydrogenase: GYMC61_0736, GYMC61_1801, GYMC61_2106, GYMC61_2494.
  2-Methylprop-2-enoyl-CoA <=> (S)-3-Hydroxyisobutyryl-CoA. 2-Methylprop-2-enoyl-CoA + H2O <=> (S)-3-Hydroxyisobutyryl-CoA (R04224, EC 4.2.1.17). Catalysed by enoyl-CoA hydratase: GYMC61_2864.
  (S)-3-Hydroxyisobutyrate <=> (S)-Methylmalonate semialdehyde. (S)-3-Hydroxyisobutyrate + NAD+ <=> (S)-Methylmalonate semialdehyde + NADH + H+ (R05066, EC 1.1.1.31). Catalysed by 3-hydroxyisobutyrate dehydrogenase: GYMC61_2366.
  (S)-Methylmalonate semialdehyde <=> Propanoyl-CoA. (S)-Methylmalonate semialdehyde + CoA + NAD+ <=> Propanoyl-CoA + CO2 + NADH + H+ (R00935, EC 1.2.1.27). Catalysed by malonate-semialdehyde dehydrogenase (acetylating) / methylmalonate-semialdehyde dehydrogenase: GYMC61_2217, GYMC61_2801.
  (S)-Methylmalonate semialdehyde <=> Methylmalonate. (S)-Methylmalonate semialdehyde + NAD+ + H2O <=> Methylmalonate + NADH + H+ (R03869, EC 1.2.1.3). Catalysed by aldehyde dehydrogenase (NAD+): GYMC61_1054, GYMC61_2307, GYMC61_2862.
  (S)-Methylmalonate semialdehyde <=> L-3-Aminoisobutanoate. L-3-Aminoisobutanoate + 2-Oxoglutarate <=> (S)-Methylmalonate semialdehyde + L-Glutamate (R04188, EC 2.6.1.22). Catalysed by 4-aminobutyrate aminotransferase / (S)-3-amino-2-methylpropionate transaminase / 5-aminovalerate transaminase: GYMC61_2755.
  2-Methylpropanoyl-CoA <=> [Dihydrolipoyllysine-residue (2-methylpropanoyl)transferase] S-(2-methylpropanoyl)dihydrolipoyllysine. 2-Methylpropanoyl-CoA + Enzyme N6-(dihydrolipoyl)lysine <=> CoA + [Dihydrolipoyllysine-residue (2-methylpropanoyl)transferase] S-(2-methylpropanoyl)dihydrolipoyllysine (R02662, EC 2.3.1.168). Catalysed by 2-oxoisovalerate dehydrogenase E2 component (dihydrolipoyl transacylase): GYMC61_0267.
  D-Phenylalanine <=> Phenylpyruvate. D-Phenylalanine + 2-Oxoglutarate <=> Phenylpyruvate + D-Glutamate (R01582, EC 2.6.1.21). Catalysed by D-alanine transaminase: GYMC61_1476.
  L-Phenylalanine <=> Phenylpyruvate. L-Phenylalanine + H2O + NAD+ <=> Phenylpyruvate + Ammonia + NADH + H+ (R00688, EC 1.4.1.20). Catalysed by phenylalanine dehydrogenase: GYMC61_2857.
  L-Phenylalanine <=> Phenylpyruvate. L-Phenylalanine + H2O + Oxygen <=> Phenylpyruvate + Ammonia + Hydrogen peroxide (R00689, EC 1.4.3.2). Catalysed by L-amino-acid oxidase: GYMC61_1150.
  2-Phenylacetamide <=> Phenylacetic acid. 2-Phenylacetamide + H2O <=> Phenylacetic acid + Ammonia (R02540, EC 3.5.1.4). Catalysed by amidase: GYMC61_0412.
  2,5-Dihydroxybenzoate <=> Maleylpyruvate. 2,5-Dihydroxybenzoate + Oxygen <=> Maleylpyruvate (R02656, EC 1.13.11.4). Catalysed by gentisate 1,2-dioxygenase: GYMC61_2254, GYMC61_2286, GYMC61_2315.
  L-Phenylalanine <=> 2-Phenylacetamide. L-Phenylalanine + Oxygen <=> 2-Phenylacetamide + CO2 (R00698, EC 1.11.1.21). Catalysed by catalase-peroxidase: GYMC61_2535.
  L-Tyrosine <=> 3-(4-Hydroxyphenyl)pyruvate. L-Tyrosine + H2O + NAD+ <=> 3-(4-Hydroxyphenyl)pyruvate + Ammonia + NADH + H+ (R09830, EC 1.4.1.20). Catalysed by phenylalanine dehydrogenase: GYMC61_2857.
  4-Hydroxyphenylacetate <=> 3,4-Dihydroxyphenylacetate. 4-Hydroxyphenylacetate + Oxygen + NADH + H+ <=> 3,4-Dihydroxyphenylacetate + NAD+ + H2O (R02698, EC 1.14.14.9). Catalysed by 4-hydroxyphenylacetate 3-monooxygenase: GYMC61_3113.
  4-Coumaryl alcohol <=> p-Hydroxyphenyl lignin (R04007, EC 1.11.1.21). Catalysed by catalase-peroxidase: GYMC61_2535.
  Coniferyl alcohol <=> Guaiacyl lignin (R02596, EC 1.11.1.21). Catalysed by catalase-peroxidase: GYMC61_2535.
  Sinapyl alcohol <=> Syringyl lignin (R03919, EC 1.11.1.21). Catalysed by catalase-peroxidase: GYMC61_2535.
  Itaconate <=> Itaconyl-CoA. ATP + Itaconate + CoA <=> ADP + Orthophosphate + Itaconyl-CoA (R02404, EC 6.2.1.5). Catalysed by succinyl-CoA synthetase alpha subunit: GYMC61_1993; succinyl-CoA synthetase beta subunit: GYMC61_1992.
  Glycerone phosphate <=> Methylglyoxal. Glycerone phosphate <=> Methylglyoxal + Orthophosphate (R01016, EC 4.2.3.3). Catalysed by methylglyoxal synthase: GYMC61_0496.
  D-Ribulose 5-phosphate <=> D-Ribulose. ATP + D-Ribulose <=> ADP + D-Ribulose 5-phosphate (R01526, EC 2.7.1.16). Catalysed by L-ribulokinase: GYMC61_2735.
  GTP <=> Guanosine 3'-diphosphate 5'-triphosphate. ATP + GTP <=> AMP + Guanosine 3'-diphosphate 5'-triphosphate (R00429, EC 2.7.6.5). Catalysed by GTP diphosphokinase / guanosine-3',5'-bis(diphosphate) 3'-diphosphatase: GYMC61_0939; GTP pyrophosphokinase: GYMC61_1630.
  Guanosine 3',5'-bis(diphosphate) <=> GDP. Guanosine 3',5'-bis(diphosphate) + H2O <=> GDP + Diphosphate (R00336, EC 3.1.7.2). Catalysed by GTP diphosphokinase / guanosine-3',5'-bis(diphosphate) 3'-diphosphatase: GYMC61_0939.
  GDP <=> GTP. GTP + Pyruvate <=> GDP + Phosphoenolpyruvate (R00430, EC 2.7.1.40). Catalysed by pyruvate kinase: GYMC61_0778, GYMC61_3098.
  Guanine <=> GMP. GMP + Diphosphate <=> Guanine + 5-Phospho-alpha-D-ribose 1-diphosphate (R01229, EC 2.4.2.22, 2.4.2.8). Catalysed by hypoxanthine phosphoribosyltransferase: GYMC61_0061; xanthine phosphoribosyltransferase: GYMC61_2387.
  Xanthine <=> Xanthosine 5'-phosphate. Xanthosine 5'-phosphate + Diphosphate <=> Xanthine + 5-Phospho-alpha-D-ribose 1-diphosphate (R02142, EC 2.4.2.22, 2.4.2.8). Catalysed by hypoxanthine phosphoribosyltransferase: GYMC61_0061; xanthine phosphoribosyltransferase: GYMC61_2387.
  Xanthosine <=> Xanthine. Xanthosine + Orthophosphate <=> Xanthine + alpha-D-Ribose 1-phosphate (R02297, EC 2.4.2.1). Catalysed by purine-nucleoside phosphorylase: GYMC61_0369; purine-nucleoside phosphorylase: GYMC61_2420.
  dGTP <=> dGMP. dGTP + H2O <=> dGMP + Diphosphate (R01855, EC 3.6.1.-). Catalysed by XTP/dITP diphosphohydrolase: GYMC61_0851.
  Deoxyguanosine <=> Guanine. Deoxyguanosine + Orthophosphate <=> Guanine + 2-Deoxy-D-ribose 1-phosphate (R01969, EC 2.4.2.1). Catalysed by purine-nucleoside phosphorylase: GYMC61_0369; purine-nucleoside phosphorylase: GYMC61_2420.
  Dihydrofolate <=> Folate. Dihydrofolate + NAD+ <=> Folate + NADH + H+ (R02235, EC 1.5.1.3). Catalysed by dihydrofolate reductase: GYMC61_2588.
  Folate <=> Tetrahydrofolate. Tetrahydrofolate + 2 NAD+ <=> Folate + 2 NADH + 2 H+ (R00937, EC 1.5.1.3). Catalysed by dihydrofolate reductase: GYMC61_2588.
  Tetrahydrofolate <=> 10-Formyltetrahydrofolate. 10-Formyltetrahydrofolate + H2O <=> Formate + Tetrahydrofolate (R00944, EC 3.5.1.10). Catalysed by formyltetrahydrofolate deformylase: GYMC61_2543.
  Folinic acid <=> 5,10-Methenyltetrahydrofolate. ATP + Folinic acid + H+ <=> ADP + Orthophosphate + 5,10-Methenyltetrahydrofolate (R02301, EC 6.3.3.2). Catalysed by 5-formyltetrahydrofolate cyclo-ligase: GYMC61_0188.
  Tetrahydrofolate <=> 10-Formyltetrahydrofolate. L-Methionyl-tRNA + 10-Formyltetrahydrofolate <=> Tetrahydrofolate + N-Formylmethionyl-tRNA (R03940, EC 2.1.2.9). Catalysed by methionyl-tRNA formyltransferase: GYMC61_1953.
  Tetrahydrofolate <=> 5,10-Methenyltetrahydrofolate. 5'-Phosphoribosylglycinamide + 5,10-Methenyltetrahydrofolate + H2O <=> 5'-Phosphoribosyl-N-formylglycinamide + Tetrahydrofolate (R04326, EC 2.1.2.2). Catalysed by phosphoribosylglycinamide formyltransferase 1: GYMC61_1138.
  Folate <=> Tetrahydrofolate. Tetrahydrofolate + 2 NADP+ <=> Folate + 2 NADPH + 2 H+ (R00940, EC 1.5.1.3). Catalysed by dihydrofolate reductase: GYMC61_2588.
  Dihydrofolate <=> Folate. Dihydrofolate + NADP+ <=> Folate + NADPH + H+ (R02236, EC 1.5.1.3). Catalysed by dihydrofolate reductase: GYMC61_2588.
  L-Methionine <=> 4-Methylthio-2-oxobutanoic acid. L-Methionine + H2O + Oxygen <=> 4-Methylthio-2-oxobutanoic acid + Ammonia + Hydrogen peroxide (R00648, EC 1.4.3.2). Catalysed by L-amino-acid oxidase: GYMC61_1150.
  L-Methionine <=> Methanethiol. O-Acetyl-L-homoserine + Methanethiol <=> L-Methionine + Acetate (R00651, EC 2.5.1.49). Catalysed by O-acetylhomoserine (thiol)-lyase: GYMC61_1156.
  Thiosulfate <=> Sulfite. Thiosulfate + Cyanide ion <=> Sulfite + Thiocyanate (R01931, EC 2.8.1.1). Catalysed by thiosulfate/3-mercaptopyruvate sulfurtransferase: GYMC61_2395.
  P1,P4-Bis(5'-adenosyl)tetraphosphate <=> ADP. P1,P4-Bis(5'-adenosyl)tetraphosphate + H2O <=> 2 ADP (R00125, EC 3.6.1.41). Catalysed by bis(5'-nucleosyl)-tetraphosphatase (symmetrical): GYMC61_0996.
  Adenosine <=> Adenine. Adenosine + Orthophosphate <=> Adenine + alpha-D-Ribose 1-phosphate (R01561, EC 2.4.2.1). Catalysed by purine-nucleoside phosphorylase: GYMC61_0369; purine-nucleoside phosphorylase: GYMC61_2420; purine-nucleoside/S-methyl-5'-thioadenosine phosphorylase / adenosine deaminase: GYMC61_1903.
  AMP <=> Adenine. AMP + Diphosphate <=> Adenine + 5-Phospho-alpha-D-ribose 1-diphosphate (R00190, EC 2.4.2.7). Catalysed by adenine phosphoribosyltransferase: GYMC61_0938.
  dATP <=> dADP. dATP + Pyruvate <=> dADP + Phosphoenolpyruvate (R01138, EC 2.7.1.40). Catalysed by pyruvate kinase: GYMC61_0778, GYMC61_3098.
  dADP <=> dAMP. ATP + dAMP <=> ADP + dADP (R01547, EC 2.7.4.3). Catalysed by adenylate kinase: GYMC61_0128.
  Deoxyadenosine <=> Adenine. Deoxyadenosine + Orthophosphate <=> Adenine + 2-Deoxy-D-ribose 1-phosphate (R02557, EC 2.4.2.1). Catalysed by purine-nucleoside phosphorylase: GYMC61_0369; purine-nucleoside phosphorylase: GYMC61_2420.
  L-Methionine <=> L-Methionine S-oxide. L-Methionine + Thioredoxin disulfide + H2O <=> L-Methionine S-oxide + Thioredoxin (R02025, EC 1.8.4.14). Catalysed by L-methionine (R)-S-oxide reductase: GYMC61_0717.
  Cob(I)yrinate a,c diamide <=> Adenosyl cobyrinate a,c diamide. Cob(I)yrinate a,c diamide + ATP <=> Adenosyl cobyrinate a,c diamide + Triphosphate (R05220, EC 2.5.1.17). Catalysed by cob(I)alamin adenosyltransferase: GYMC61_0425; cob(I)alamin adenosyltransferase: GYMC61_2602.
  1-(5'-Phosphoribosyl)-5-amino-4-imidazolecarboxamide <=> 5-Amino-4-imidazolecarboxyamide. 1-(5'-Phosphoribosyl)-5-amino-4-imidazolecarboxamide + Diphosphate <=> 5-Amino-4-imidazolecarboxyamide + 5-Phospho-alpha-D-ribose 1-diphosphate (R04378, EC 2.4.2.7). Catalysed by adenine phosphoribosyltransferase: GYMC61_0938.
  Hypoxanthine <=> Adenine. Adenine + H2O <=> Hypoxanthine + Ammonia (R01244, EC 3.5.4.2). Catalysed by adenine deaminase: GYMC61_1142, GYMC61_2826, GYMC61_2923.
  Hypoxanthine <=> Deoxyinosine. Deoxyinosine + Orthophosphate <=> Hypoxanthine + 2-Deoxy-D-ribose 1-phosphate (R02748, EC 2.4.2.1). Catalysed by purine-nucleoside phosphorylase: GYMC61_0369; purine-nucleoside phosphorylase: GYMC61_2420.
  IMP <=> Hypoxanthine. IMP + Diphosphate <=> Hypoxanthine + 5-Phospho-alpha-D-ribose 1-diphosphate (R01132, EC 2.4.2.8). Catalysed by hypoxanthine phosphoribosyltransferase: GYMC61_0061.
  Dimethylallyl diphosphate <=> tRNA containing 6-isopentenyladenosine. Dimethylallyl diphosphate + tRNA adenine <=> Diphosphate + tRNA containing 6-isopentenyladenosine (R01122, EC 2.5.1.75). Catalysed by tRNA dimethylallyltransferase: GYMC61_2102.
  3-Methyl-2-oxobutanoic acid <=> L-Valine. L-Valine + H2O + NAD+ <=> 3-Methyl-2-oxobutanoic acid + Ammonia + NADH + H+ (R01434, EC 1.4.1.9). Catalysed by leucine dehydrogenase: GYMC61_0262.
  3-Methyl-2-oxobutanoic acid <=> [Dihydrolipoyllysine-residue (2-methylpropanoyl)transferase] S-(2-methylpropanoyl)dihydrolipoyllysine. 3-Methyl-2-oxobutanoic acid + Enzyme N6-(lipoyl)lysine <=> [Dihydrolipoyllysine-residue (2-methylpropanoyl)transferase] S-(2-methylpropanoyl)dihydrolipoyllysine + CO2 (R01701, EC 1.2.4.4). Catalysed by 2-oxoisovalerate dehydrogenase E1 component subunit alpha: GYMC61_0265, GYMC61_2853; 2-oxoisovalerate dehydrogenase E1 component subunit beta: GYMC61_0266, GYMC61_2852.
  2-Oxobutanoate <=> 2-(alpha-Hydroxypropyl)thiamine diphosphate. 2-Oxobutanoate + Thiamin diphosphate <=> 2-(alpha-Hydroxypropyl)thiamine diphosphate + CO2 (R10996, EC 1.2.4.4). Catalysed by 2-oxoisovalerate dehydrogenase E1 component subunit alpha: GYMC61_0265, GYMC61_2853; 2-oxoisovalerate dehydrogenase E1 component subunit beta: GYMC61_0266, GYMC61_2852.
  2-(alpha-Hydroxypropyl)thiamine diphosphate <=> Enzyme N6-(S-propyldihydrolipoyl)lysine. 2-(alpha-Hydroxypropyl)thiamine diphosphate + Enzyme N6-(lipoyl)lysine <=> Enzyme N6-(S-propyldihydrolipoyl)lysine + Thiamin diphosphate (R10997, EC 1.2.4.4). Catalysed by 2-oxoisovalerate dehydrogenase E1 component subunit alpha: GYMC61_0265, GYMC61_2853; 2-oxoisovalerate dehydrogenase E1 component subunit beta: GYMC61_0266, GYMC61_2852.
  (S)-3-Methyl-2-oxopentanoic acid <=> L-Isoleucine. L-Isoleucine + NAD+ + H2O <=> (S)-3-Methyl-2-oxopentanoic acid + Ammonia + NADH + H+ (R02196, EC 1.4.1.9). Catalysed by leucine dehydrogenase: GYMC61_0262.
  (S)-3-Methyl-2-oxopentanoic acid <=> [Dihydrolipoyllysine-residue (2-methylpropanoyl)transferase] S-(2-methylbutanoyl)dihydrolipoyllysine. (S)-3-Methyl-2-oxopentanoic acid + Enzyme N6-(lipoyl)lysine <=> [Dihydrolipoyllysine-residue (2-methylpropanoyl)transferase] S-(2-methylbutanoyl)dihydrolipoyllysine + CO2 (R04225, EC 1.2.4.4). Catalysed by 2-oxoisovalerate dehydrogenase E1 component subunit alpha: GYMC61_0265, GYMC61_2853; 2-oxoisovalerate dehydrogenase E1 component subunit beta: GYMC61_0266, GYMC61_2852.
  (S)-2-Methylbutanoyl-CoA <=> [Dihydrolipoyllysine-residue (2-methylpropanoyl)transferase] S-(2-methylbutanoyl)dihydrolipoyllysine. (S)-2-Methylbutanoyl-CoA + Enzyme N6-(dihydrolipoyl)lysine <=> CoA + [Dihydrolipoyllysine-residue (2-methylpropanoyl)transferase] S-(2-methylbutanoyl)dihydrolipoyllysine (R03174, EC 2.3.1.168). Catalysed by 2-oxoisovalerate dehydrogenase E2 component (dihydrolipoyl transacylase): GYMC61_0267.
